Folate biosynthesis in Microbacterium sp. Leaf179
Subsystem of Microbacterium sp. Leaf179 (dtriadis/ModelSEEDpy), a genome-scale metabolic model of Microbacterium sp. Leaf179. It holds 13 reactions and 10 genes.
The model file names no subsystems; reactions are grouped by the subsystem or pathway that their identifiers have in BiGG, VMH, KEGG or MetaCyc, so a group may be only a fragment of its pathway.

1. chorismate:L-glutamine aminotransferase (rxn01257_c0), EC 2.6.1.85
   L-Glutamine + Chorismate <-> L-Glutamate + ADC  (cytosol)
   Genes: ASF96_RS13270 and ASF96_RS01110

2. 7,8-dihydropteroate:L-glutamate ligase (ADP-forming) (rxn01603_c0), EC 6.3.2.12, 6.3.2.17
   ATP + L-Glutamate + Dihydropteroate -> ADP + Phosphate + H+ + Dihydrofolate  (cytosol)
   Genes: ASF96_RS13135 and ASF96_RS13135

3. Tetrahydrofolate:L-glutamate gamma-ligase (ADP-forming) (rxn00689_c0), EC 6.3.2.17
   ATP + L-Glutamate + Tetrahydrofolate -> ADP + Phosphate + H+ + THF-L-glutamate  (cytosol)
   Genes: ASF96_RS13135

4. 4-amino-4-deoxychorismate pyruvate-lyase (rxn03841_c0), EC 4.1.3.38
   ADC -> Pyruvate + H+ + ABEE  (cytosol)
   Genes: ASF96_RS08935

5. 2-amino-4-hydroxy-6-hydroxymethyl-7,8-dihydropteridine-diphosphate:4-aminobenzoate 2-amino-4-hydroxydihydropteridine-6-methenyltransferase (rxn02201_c0), EC 2.5.1.15
   ABEE + 2-Amino-4-hydroxy-6-hydroxymethyl-7-8-dihydropteridinediphosphate -> PPi + H+ + Dihydropteroate  (cytosol)
   Genes: ASF96_RS02765 or ASF96_RS02775

6. 2-amino-4-hydroxy-6-hydroxymethyl-7,8-dihydropteridine:4-aminobenzoate 2-amino-4-hydroxydihydropteridine-6-methenyltransferase (rxn02200_c0), EC 2.5.1.15
   ABEE + 6-hydroxymethyl dihydropterin <-> H2O + Dihydropteroate  (cytosol)
   Genes: ASF96_RS02765 or ASF96_RS02775

7. GTP 8,9-hydrolase (rxn00302_c0), EC 3.5.4.16
   H2O + GTP -> Formamidopyrimidine nucleoside triphosphate  (cytosol)
   Genes: ASF96_RS02760

8. formamidopyrimidine nucleoside triphosphate amidohydrolase (rxn03419_c0), EC 3.5.4.16
   H2O + Formamidopyrimidine nucleoside triphosphate <-> Formate + H+ + 2,5-Diaminopyrimidine nucleoside triphosphate  (cytosol)
   Genes: ASF96_RS02760

9. 2,5-Diaminopyrimidine nucleoside triphosphate mutase (rxn03421_c0), EC 3.5.4.16
   2,5-Diaminopyrimidine nucleoside triphosphate <-> 2,5-Diamino-6-(5'-triphosphoryl-3',4'-trihydroxy-2'-oxopentyl)- amino-4-oxopyrimidine  (cytosol)
   Genes: ASF96_RS02760

10. 2-Amino-4-hydroxy-6-(erythro-1,2,3-trihydroxypropyl) dihydropteridine triphosphate hydrolase (rxn03174_c0), EC 3.5.4.16
   2,5-Diamino-6-(5'-triphosphoryl-3',4'-trihydroxy-2'-oxopentyl)- amino-4-oxopyrimidine -> H2O + 7,8-Dihydroneopterin 3'-triphosphate  (cytosol)
   Genes: ASF96_RS02760

11. 2-Amino-4-hydroxy-6-(erythro-1,2,3-trihydroxypropyl) dihydropteridine triphosphate phosphohydrolase (alkaline optimum) (rxn03167_c0), EC 3.1.3.1
   3 H2O + 7,8-Dihydroneopterin 3'-triphosphate -> 3 Phosphate + 3 H+ + Dihydroneopterin  (cytosol)
   Genes: ASF96_RS14645 or ASF96_RS15450

12. 2-amino-4-hydroxy-6-(D-erythro-1,2,3-trihydroxypropyl)-7,8-dihydropteridine glycolaldehyde-lyase (rxn02504_c0), EC 4.1.2.25
   Dihydroneopterin <-> Glycolaldehyde + 6-hydroxymethyl dihydropterin  (cytosol)
   Genes: ASF96_RS02770

13. ATP:2-amino-4-hydroxy-6-hydroxymethyl-7,8-dihydropteridine 6'-pyrophosphotransferase (rxn02503_c0), EC 2.7.6.3
   ATP + 6-hydroxymethyl dihydropterin -> AMP + H+ + 2-Amino-4-hydroxy-6-hydroxymethyl-7-8-dihydropteridinediphosphate  (cytosol)
   Genes: ASF96_RS02775

Genes: ASF96_RS02765, ASF96_RS02775, ASF96_RS02770, ASF96_RS02760, ASF96_RS14645, ASF96_RS15450, ASF96_RS08935, ASF96_RS13270, ASF96_RS01110, ASF96_RS13135